# Caprolactam degradation - Pseudomonas sp. MT-1
KEGG pathway psmt00930
Organism: Pseudomonas sp. MT-1 (Prokaryotes > Bacteria > other Gammaproteobacteria > Pseudomonas)
Derived from the reference map by orthology, which does not show that the pathway is active here.
Class: Metabolism > Xenobiotics biodegradation and metabolism

Reactions
* epsilon-Caprolactone => 6-Hydroxyhexanoic acid. epsilon-Caprolactone + H2O <=> 6-Hydroxyhexanoic acid (R03751, EC 3.1.1.17). Catalysed by gluconolactonase: MT1_2164.
* 5-Carboxy-2-pentenoyl-CoA => (3S)-3-Hydroxyadipyl-CoA. 5-Carboxy-2-pentenoyl-CoA + H2O <=> (3S)-3-Hydroxyadipyl-CoA (R06942, EC 4.2.1.17). Catalysed by 3-hydroxyacyl-CoA dehydrogenase / enoyl-CoA hydratase / 3-hydroxybutyryl-CoA epimerase / enoyl-CoA isomerase: MT1_2951.
* (3S)-3-Hydroxyadipyl-CoA => 3-Oxoadipyl-CoA. (3S)-3-Hydroxyadipyl-CoA + NAD+ <=> 3-Oxoadipyl-CoA + NADH + H+ (R06941, EC 1.1.1.35). Catalysed by 3-hydroxyacyl-CoA dehydrogenase / enoyl-CoA hydratase / 3-hydroxybutyryl-CoA epimerase / enoyl-CoA isomerase: MT1_2951.
